Path2Models BMID000000142479: Tryptophan metabolism
Organism: Escherichia coli NA114
12 reactions and 12 genes.
The model assigns no subsystems; reactions are grouped by the KEGG pathway of their KEGG reaction, so a group may be only a fragment of its pathway. Arrows are two-way because the pipeline did not curate directions.

1. (S)-3-Hydroxybutanoyl-CoA hydro-lyase, EC 4.2.1.-, 4.2.1.116, 4.2.1.17, 4.2.1.55
   H2O + crotonoyl-CoA(4-) <=> (S)-3-hydroxybutanoyl-CoA(4-)  (intracellular)
   Genes: ECNA114_2432 or ECNA114_4155

2. (S)-3-Hydroxybutanoyl-CoA:NAD+ oxidoreductase, EC 1.1.1.157, 1.1.1.211, 1.1.1.35
   H(+) + NADH(2-) + acetoacetyl-CoA(4-) <=> (S)-3-hydroxybutanoyl-CoA(4-) + NAD(+)  (intracellular)
   Genes: ECNA114_2432 or ECNA114_4155

3. 2-oxoadipate dehydrogenase complex, EC 1.2.1.52, 1.2.4.2, 1.8.1.4, 2.3.1.61
   CoA + 2-oxoadipate(2-) + NAD(+) <=> NADH(2-) + CO(2) + glutaryl-CoA(5-)  (intracellular)
   Genes: ECNA114_0661 or ECNA114_4217

4. L-tryptophan:oxygen 2-oxidoreductase (decarboxylating), EC 1.13.12.3
   dioxygen + L-tryptophan zwitterion <=> CO(2) + H2O + indole-3-acetamide  (intracellular)

5. Indole-3-acetamide amidohydrolase, EC 3.5.1.4
   H2O + indole-3-acetamide <=> NH4(+) + indole-3-acetate  (intracellular)
   Genes: MetaCyc_GI9U_573_MONOMER

6. Indole-3-acetaldehyde:NAD+ oxidoreductase, EC 1.2.1.3
   H2O + indole-3-acetaldehyde + NAD(+) <=> 2 H(+) + NADH(2-) + indole-3-acetate  (intracellular)
   Genes: MetaCyc_GI9U_3827_MONOMER

7. 5-Hydroxyindoleacetaldehyde:NAD+ oxidoreductase, EC 1.2.1.3
   2 H(+) + NADH(2-) + (5-hydroxyindol-3-yl)acetate <=> (5-hydroxyindol-3-yl)acetaldehyde + H2O + NAD(+)  (intracellular)
   Genes: MetaCyc_GI9U_3827_MONOMER

8. L-tryptophan indole-lyase (deaminating; pyruvate-forming), EC 4.1.99.1
   H2O + L-tryptophan zwitterion <=> NH4(+) + pyruvate + indole  (intracellular)
   Genes: ECNA114_3857 or MetaCyc_GI9U_3946_MONOMER

9. Indole-3-acetamide hydro-lyase, EC 4.2.1.84
   indole-3-acetamide <=> indole-3-acetonitrile + H2O  (intracellular)

10. Acetyl-CoA:acetyl-CoA C-acetyltransferase, EC 2.3.1.16, 2.3.1.9
   CoA + acetoacetyl-CoA(4-) <=> 2 acetyl-CoA(4-)  (intracellular)
   Genes: ECNA114_2317 or ECNA114_2904

11. R02670, EC 1.11.1.21, 1.11.1.6
   2 H(+) + 2 hydrogen peroxide + 2 superoxide + Cinnavalininate <=> 2 3-hydroxyanthranilate + 4 dioxygen  (intracellular)
   Genes: ECNA114_1777 or ECNA114_4083

12. R04293
   H2O + quinolinate(2-) <=> cis,cis-2-amino-3-(3-oxoprop-1-enyl)but-2-enedioate  (intracellular)